SRR22360836_bin.1 (ParkinsonLab/Chicken_microbiome), a genome-scale metabolic model of an organism or community that the file does not name: subsystems with one or two reactions (part 2 of 2)

dTDP-D-desosamine biosynthesis
1. dTDPglucose 4,6-hydro-lyase, EC 4.2.1.46
   dTDPglucose -> H2O + dTDP-4-oxo-6-deoxy-D-glucose  (cytosol)
   Genes: k141_12753_303_1262

dTDP-3-acetamido-alpha-D-fucose biosynthesis
1. dTDPglucose 4,6-hydro-lyase, EC 4.2.1.46
   dTDPglucose -> H2O + dTDP-4-oxo-6-deoxy-D-glucose  (cytosol)
   Genes: k141_12753_303_1262

dTDP-D-olivose, dTDP-D-oliose and dTDP-D-mycarose biosynthesis
1. dTDPglucose 4,6-hydro-lyase, EC 4.2.1.46
   dTDPglucose -> H2O + dTDP-4-oxo-6-deoxy-D-glucose  (cytosol)
   Genes: k141_12753_303_1262

dTDP-L-olivose biosynthesis
1. dTDPglucose 4,6-hydro-lyase, EC 4.2.1.46
   dTDPglucose -> H2O + dTDP-4-oxo-6-deoxy-D-glucose  (cytosol)
   Genes: k141_12753_303_1262

dTDP-L-mycarose biosynthesis
1. dTDPglucose 4,6-hydro-lyase, EC 4.2.1.46
   dTDPglucose -> H2O + dTDP-4-oxo-6-deoxy-D-glucose  (cytosol)
   Genes: k141_12753_303_1262

dTDP-L-megosamine biosynthesis
1. dTDPglucose 4,6-hydro-lyase, EC 4.2.1.46
   dTDPglucose -> H2O + dTDP-4-oxo-6-deoxy-D-glucose  (cytosol)
   Genes: k141_12753_303_1262

dTDP-4-O-demethyl-beta-L-noviose biosynthesis
1. dTDPglucose 4,6-hydro-lyase, EC 4.2.1.46
   dTDPglucose -> H2O + dTDP-4-oxo-6-deoxy-D-glucose  (cytosol)
   Genes: k141_12753_303_1262

dTDP-D-beta-fucofuranose biosynthesis
1. dTDPglucose 4,6-hydro-lyase, EC 4.2.1.46
   dTDPglucose -> H2O + dTDP-4-oxo-6-deoxy-D-glucose  (cytosol)
   Genes: k141_12753_303_1262

dTDP-N-acetylthomosamine biosynthesis
1. dTDPglucose 4,6-hydro-lyase, EC 4.2.1.46
   dTDPglucose -> H2O + dTDP-4-oxo-6-deoxy-D-glucose  (cytosol)
   Genes: k141_12753_303_1262

dTDP-N-acetylviosamine biosynthesis
1. dTDPglucose 4,6-hydro-lyase, EC 4.2.1.46
   dTDPglucose -> H2O + dTDP-4-oxo-6-deoxy-D-glucose  (cytosol)
   Genes: k141_12753_303_1262

dTDP-3-acetamido-3,6-dideoxy-alpha-D-glucose biosynthesis
1. dTDPglucose 4,6-hydro-lyase, EC 4.2.1.46
   dTDPglucose -> H2O + dTDP-4-oxo-6-deoxy-D-glucose  (cytosol)
   Genes: k141_12753_303_1262

dTDP-6-deoxy-alpha-D-allose biosynthesis
1. dTDPglucose 4,6-hydro-lyase, EC 4.2.1.46
   dTDPglucose -> H2O + dTDP-4-oxo-6-deoxy-D-glucose  (cytosol)
   Genes: k141_12753_303_1262

dTDP-alpha-D-mycaminose biosynthesis
1. dTDPglucose 4,6-hydro-lyase, EC 4.2.1.46
   dTDPglucose -> H2O + dTDP-4-oxo-6-deoxy-D-glucose  (cytosol)
   Genes: k141_12753_303_1262

dTDP-beta-L-4-epi-vancosamine biosynthesis
1. dTDPglucose 4,6-hydro-lyase, EC 4.2.1.46
   dTDPglucose -> H2O + dTDP-4-oxo-6-deoxy-D-glucose  (cytosol)
   Genes: k141_12753_303_1262

dTDP-beta-L-digitoxose biosynthesis
1. dTDPglucose 4,6-hydro-lyase, EC 4.2.1.46
   dTDPglucose -> H2O + dTDP-4-oxo-6-deoxy-D-glucose  (cytosol)
   Genes: k141_12753_303_1262

dTDP-D-ravidosamine and dTDP-4-acetyl-D-ravidosamine biosynthesis
1. dTDPglucose 4,6-hydro-lyase, EC 4.2.1.46
   dTDPglucose -> H2O + dTDP-4-oxo-6-deoxy-D-glucose  (cytosol)
   Genes: k141_12753_303_1262

dTDP-L-daunosamine biosynthesis
1. dTDPglucose 4,6-hydro-lyase, EC 4.2.1.46
   dTDPglucose -> H2O + dTDP-4-oxo-6-deoxy-D-glucose  (cytosol)
   Genes: k141_12753_303_1262

dTDP-sibirosamine biosynthesis
1. dTDPglucose 4,6-hydro-lyase, EC 4.2.1.46
   dTDPglucose -> H2O + dTDP-4-oxo-6-deoxy-D-glucose  (cytosol)
   Genes: k141_12753_303_1262

galactitol degradation
1. ATP:D-tagatose-6-phosphate 1-phosphotransferase, EC 2.7.1.11
   ATP + D-Tagatose 6-phosphate -> H+ + ADP + D-Tagatose 1,6-biphosphate  (cytosol)
   Genes: k141_21204_11835_10858 or k141_73736_10394_11257

lactose and galactose degradation I
1. ATP:D-tagatose-6-phosphate 1-phosphotransferase, EC 2.7.1.11
   ATP + D-Tagatose 6-phosphate -> H+ + ADP + D-Tagatose 1,6-biphosphate  (cytosol)
   Genes: k141_21204_11835_10858 or k141_73736_10394_11257

N-acetyl-D-galactosamine degradation
1. ATP:D-tagatose-6-phosphate 1-phosphotransferase, EC 2.7.1.11
   ATP + D-Tagatose 6-phosphate -> H+ + ADP + D-Tagatose 1,6-biphosphate  (cytosol)
   Genes: k141_21204_11835_10858 or k141_73736_10394_11257

D-galactosamine and N-acetyl-D-galactosamine degradation
1. ATP:D-tagatose-6-phosphate 1-phosphotransferase, EC 2.7.1.11
   ATP + D-Tagatose 6-phosphate -> H+ + ADP + D-Tagatose 1,6-biphosphate  (cytosol)
   Genes: k141_21204_11835_10858 or k141_73736_10394_11257

4-deoxy-L-threo-hex-4-enopyranuronate degradation
1. 5-Dehydro-4-deoxy-D-glucuronate ketol-isomerase, EC 5.3.1.17
   5-Dehydro-4-deoxy-D-glucuronate <-> 2,5-Diketo-3-deoxy-D-gluconate  (cytosol)
   Genes: k141_84167_3898_4530
2. 4-deoxy-L-threo-5-hexulose uronate isomerase, EC 5.3.1.17
   5-keto-4-deoxyuronate <-> 2,5-diketo-3-deoxygluconate  (cytosol)
   Genes: k141_84167_3898_4530

methylerythritol phosphate pathway I
1. 1-Deoxy-D-xylulose-5-phosphate pyruvate-lyase (carboxylating), EC 2.2.1.7, 4.1.3.37
   H+ + Pyruvate + Glyceraldehyde3-phosphate -> CO2 + 1-deoxy-D-xylulose5-phosphate  (cytosol)
   Genes: k141_99784_1549_3372

methylerythritol phosphate pathway II
1. 1-Deoxy-D-xylulose-5-phosphate pyruvate-lyase (carboxylating), EC 2.2.1.7, 4.1.3.37
   H+ + Pyruvate + Glyceraldehyde3-phosphate -> CO2 + 1-deoxy-D-xylulose5-phosphate  (cytosol)
   Genes: k141_99784_1549_3372

arsenate detoxification I
1. phosphate-transporting ATPase, EC 3.6.3.27, 3.A.1.7.-, 7.3.2.1
   H2O [cytosol] + ATP [cytosol] + Phosphate [extracellular space] -> 2 Phosphate [cytosol] + H+ [cytosol] + ADP [cytosol]
   Genes: k141_96250_17216_18202
2. ATP phosphohydrolase (ferric-ion-transporting), EC 3.6.3.30, 7.2.2.e
   H2O [cytosol] + ATP [cytosol] + fe3 [extracellular space] -> Phosphate [cytosol] + H+ [cytosol] + ADP [cytosol] + fe3 [cytosol]
   Genes: k141_111116_10411_8723 or k141_40284_16727_14541

PI-ABC-TRANS
1. phosphate-transporting ATPase, EC 3.6.3.27, 3.A.1.7.-, 7.3.2.1
   H2O [cytosol] + ATP [cytosol] + Phosphate [extracellular space] -> 2 Phosphate [cytosol] + H+ [cytosol] + ADP [cytosol]
   Genes: k141_96250_17216_18202

molybdenum cofactor biosynthesis
1. ABC-type manganese permease complex, EC 3.6.3.35, 3.A.1.15.-, 7.2.2.c
   H2O [cytosol] + ATP [cytosol] + Mn2+ [extracellular space] -> Phosphate [cytosol] + H+ [cytosol] + ADP [cytosol] + Mn2+ [cytosol]
   Genes: k141_21204_15845_18433

arsenate detoxification III (mycothiol)
1. ATP phosphohydrolase (ferric-ion-transporting), EC 3.6.3.30, 7.2.2.e
   H2O [cytosol] + ATP [cytosol] + fe3 [extracellular space] -> Phosphate [cytosol] + H+ [cytosol] + ADP [cytosol] + fe3 [cytosol]
   Genes: k141_111116_10411_8723 or k141_40284_16727_14541

arsenate detoxification II
1. ATP phosphohydrolase (ferric-ion-transporting), EC 3.6.3.30, 7.2.2.e
   H2O [cytosol] + ATP [cytosol] + fe3 [extracellular space] -> Phosphate [cytosol] + H+ [cytosol] + ADP [cytosol] + fe3 [cytosol]
   Genes: k141_111116_10411_8723 or k141_40284_16727_14541

roxarsone degradation I
1. ATP phosphohydrolase (ferric-ion-transporting), EC 3.6.3.30, 7.2.2.e
   H2O [cytosol] + ATP [cytosol] + fe3 [extracellular space] -> Phosphate [cytosol] + H+ [cytosol] + ADP [cytosol] + fe3 [cytosol]
   Genes: k141_111116_10411_8723 or k141_40284_16727_14541

L-selenocysteine biosynthesis I (bacteria)
1. L-Serine:tRNA(Ser) ligase (AMP-forming), EC 6.1.1.11
   ATP + L-Serine + tRNA(Ser) <-> PPi + 2 H+ + AMP + L-Seryl-tRNA(Ser)  (cytosol)
   Genes: k141_21066_15702_16946

queuosine biosynthesis
1. tRNA-guanine:queuine tRNA-ribosyltransferase, EC 2.4.2.29
   Base Q + tRNA guanine <-> H+ + Guanine + tRNA queuine  (cytosol)
   Genes: k141_33300_12733_11621

queuosine biosynthesis III (queuosine salvage)
1. tRNA-guanine:queuine tRNA-ribosyltransferase, EC 2.4.2.29
   Base Q + tRNA guanine <-> H+ + Guanine + tRNA queuine  (cytosol)
   Genes: k141_33300_12733_11621

acyl-[acyl-carrier protein] thioesterase pathway
1. Dodecanoyl-[acyl-carrier-protein] hydrolase, EC 3.1.2.21
   H2O + Dodecanoyl-ACP -> H+ + ddca + ACP  (cytosol)
   Genes: k141_40284_16757_14547

palmitoleate biosynthesis II (plants and bacteria)
1. Dodecanoyl-[acyl-carrier-protein] hydrolase, EC 3.1.2.21
   H2O + Dodecanoyl-ACP -> H+ + ddca + ACP  (cytosol)
   Genes: k141_40284_16757_14547

palmitate biosynthesis II (type II fatty acid synthase)
1. Dodecanoyl-[acyl-carrier-protein] hydrolase, EC 3.1.2.21
   H2O + Dodecanoyl-ACP -> H+ + ddca + ACP  (cytosol)
   Genes: k141_40284_16757_14547

cis-vaccenate biosynthesis
1. Dodecanoyl-[acyl-carrier-protein] hydrolase, EC 3.1.2.21
   H2O + Dodecanoyl-ACP -> H+ + ddca + ACP  (cytosol)
   Genes: k141_40284_16757_14547

stearate biosynthesis II (bacteria and plants)
1. Dodecanoyl-[acyl-carrier-protein] hydrolase, EC 3.1.2.21
   H2O + Dodecanoyl-ACP -> H+ + ddca + ACP  (cytosol)
   Genes: k141_40284_16757_14547

palmitoleate biosynthesis I (from (5Z)-dodec-5-enoate)
1. Dodecanoyl-[acyl-carrier-protein] hydrolase, EC 3.1.2.21
   H2O + Dodecanoyl-ACP -> H+ + ddca + ACP  (cytosol)
   Genes: k141_40284_16757_14547

bacterial bioluminescence
1. Dodecanoyl-[acyl-carrier-protein] hydrolase, EC 3.1.2.21
   H2O + Dodecanoyl-ACP -> H+ + ddca + ACP  (cytosol)
   Genes: k141_40284_16757_14547

mycobacterial sulfolipid biosynthesis
1. Dodecanoyl-[acyl-carrier-protein] hydrolase, EC 3.1.2.21
   H2O + Dodecanoyl-ACP -> H+ + ddca + ACP  (cytosol)
   Genes: k141_40284_16757_14547

stearate biosynthesis IV
1. Dodecanoyl-[acyl-carrier-protein] hydrolase, EC 3.1.2.21
   H2O + Dodecanoyl-ACP -> H+ + ddca + ACP  (cytosol)
   Genes: k141_40284_16757_14547

sterol biosynthesis (methylotrophs)
1. rxn06655, EC 1.1.1.170
   3 H+ + 3 NADPH + 3 O2 + Methostenol -> 4 H2O + 3 NADP + CO2 + Lathosterol  (cytosol)
   Genes: k141_96608_9223_5243

galactolipid biosynthesis II
1. rxn06700, EC 2.4.1.241
   UDP-galactose + MGDG <-> UDP + DGDG  (cytosol)
   Genes: k141_98232_10056_11231

vancomycin resistance II
1. D-Ala-D-Ala dipeptidase, EC 3.4.13.22
   H2O + Ala-Ala -> 2 D-Alanine  (cytosol)

enterobacterial common antigen biosynthesis
1. UDP-N-acetyl-D-glucosamine:undecaprenyl-phosphate N-acetyl-D-glucosamine phosphotransferase, EC 2.7.8.33
   UDP-N-acetylglucosamine + Undecaprenylphosphate <-> UMP + Undecaprenyl diphospho N-acetyl-glucosamine  (cytosol)
   Genes: k141_41714_3103_3990

H. pylori 26695 O-antigen biosynthesis
1. UDP-N-acetyl-D-glucosamine:undecaprenyl-phosphate N-acetyl-D-glucosamine phosphotransferase, EC 2.7.8.33
   UDP-N-acetylglucosamine + Undecaprenylphosphate <-> UMP + Undecaprenyl diphospho N-acetyl-glucosamine  (cytosol)
   Genes: k141_41714_3103_3990

Escherichia coli serotype O:86 O antigen biosynthesis
1. UDP-N-acetyl-D-glucosamine:undecaprenyl-phosphate N-acetyl-D-glucosamine phosphotransferase, EC 2.7.8.33
   UDP-N-acetylglucosamine + Undecaprenylphosphate <-> UMP + Undecaprenyl diphospho N-acetyl-glucosamine  (cytosol)
   Genes: k141_41714_3103_3990

Escherichia coli serotype O:104 O antigen biosynthesis
1. UDP-N-acetyl-D-glucosamine:undecaprenyl-phosphate N-acetyl-D-glucosamine phosphotransferase, EC 2.7.8.33
   UDP-N-acetylglucosamine + Undecaprenylphosphate <-> UMP + Undecaprenyl diphospho N-acetyl-glucosamine  (cytosol)
   Genes: k141_41714_3103_3990

poly(ribitol phosphate) wall teichoic acid biosynthesis I (B. subtilis)
1. UDP-N-acetyl-D-glucosamine:undecaprenyl-phosphate N-acetyl-D-glucosamine phosphotransferase, EC 2.7.8.33
   UDP-N-acetylglucosamine + Undecaprenylphosphate <-> UMP + Undecaprenyl diphospho N-acetyl-glucosamine  (cytosol)
   Genes: k141_41714_3103_3990

poly(ribitol phosphate) wall teichoic acid biosynthesis II (S. aureus)
1. UDP-N-acetyl-D-glucosamine:undecaprenyl-phosphate N-acetyl-D-glucosamine phosphotransferase, EC 2.7.8.33
   UDP-N-acetylglucosamine + Undecaprenylphosphate <-> UMP + Undecaprenyl diphospho N-acetyl-glucosamine  (cytosol)
   Genes: k141_41714_3103_3990

poly(3-O-beta-D-glucopyranosyl-N-acetylgalactosamine 1-phosphate) wall teichoic acid biosynthesis
1. UDP-N-acetyl-D-glucosamine:undecaprenyl-phosphate N-acetyl-D-glucosamine phosphotransferase, EC 2.7.8.33
   UDP-N-acetylglucosamine + Undecaprenylphosphate <-> UMP + Undecaprenyl diphospho N-acetyl-glucosamine  (cytosol)
   Genes: k141_41714_3103_3990

Escherichia coli serotype O:9a O antigen biosynthesis
1. UDP-N-acetyl-D-glucosamine:undecaprenyl-phosphate N-acetyl-D-glucosamine phosphotransferase, EC 2.7.8.33
   UDP-N-acetylglucosamine + Undecaprenylphosphate <-> UMP + Undecaprenyl diphospho N-acetyl-glucosamine  (cytosol)
   Genes: k141_41714_3103_3990

Salmonella enterica serotype O:54 O antigen biosynthesis
1. UDP-N-acetyl-D-glucosamine:undecaprenyl-phosphate N-acetyl-D-glucosamine phosphotransferase, EC 2.7.8.33
   UDP-N-acetylglucosamine + Undecaprenylphosphate <-> UMP + Undecaprenyl diphospho N-acetyl-glucosamine  (cytosol)
   Genes: k141_41714_3103_3990

Escherichia coli serotype O:77/Salmonella enterica serotype O:6,14 O antigen biosynthesis
1. UDP-N-acetyl-D-glucosamine:undecaprenyl-phosphate N-acetyl-D-glucosamine phosphotransferase, EC 2.7.8.33
   UDP-N-acetylglucosamine + Undecaprenylphosphate <-> UMP + Undecaprenyl diphospho N-acetyl-glucosamine  (cytosol)
   Genes: k141_41714_3103_3990

Salmonella enterica serotype O:18 O antigen biosynthesis
1. UDP-N-acetyl-D-glucosamine:undecaprenyl-phosphate N-acetyl-D-glucosamine phosphotransferase, EC 2.7.8.33
   UDP-N-acetylglucosamine + Undecaprenylphosphate <-> UMP + Undecaprenyl diphospho N-acetyl-glucosamine  (cytosol)
   Genes: k141_41714_3103_3990

Escherichia coli serotype O:85/Salmonella enterica serotype O:17 O antigen biosynthesis
1. UDP-N-acetyl-D-glucosamine:undecaprenyl-phosphate N-acetyl-D-glucosamine phosphotransferase, EC 2.7.8.33
   UDP-N-acetylglucosamine + Undecaprenylphosphate <-> UMP + Undecaprenyl diphospho N-acetyl-glucosamine  (cytosol)
   Genes: k141_41714_3103_3990

Salmonella enterica serotype O:6,7 O antigen biosynthesis
1. UDP-N-acetyl-D-glucosamine:undecaprenyl-phosphate N-acetyl-D-glucosamine phosphotransferase, EC 2.7.8.33
   UDP-N-acetylglucosamine + Undecaprenylphosphate <-> UMP + Undecaprenyl diphospho N-acetyl-glucosamine  (cytosol)
   Genes: k141_41714_3103_3990

Escherichia coli serotype O:15 O antigen biosynthesis
1. UDP-N-acetyl-D-glucosamine:undecaprenyl-phosphate N-acetyl-D-glucosamine phosphotransferase, EC 2.7.8.33
   UDP-N-acetylglucosamine + Undecaprenylphosphate <-> UMP + Undecaprenyl diphospho N-acetyl-glucosamine  (cytosol)
   Genes: k141_41714_3103_3990

Escherichia coli serotype O:7 O antigen biosynthesis
1. UDP-N-acetyl-D-glucosamine:undecaprenyl-phosphate N-acetyl-D-glucosamine phosphotransferase, EC 2.7.8.33
   UDP-N-acetylglucosamine + Undecaprenylphosphate <-> UMP + Undecaprenyl diphospho N-acetyl-glucosamine  (cytosol)
   Genes: k141_41714_3103_3990

Escherichia coli serotype O:8 O antigen biosynthesis
1. UDP-N-acetyl-D-glucosamine:undecaprenyl-phosphate N-acetyl-D-glucosamine phosphotransferase, EC 2.7.8.33
   UDP-N-acetylglucosamine + Undecaprenylphosphate <-> UMP + Undecaprenyl diphospho N-acetyl-glucosamine  (cytosol)
   Genes: k141_41714_3103_3990

Escherichia coli serotype O:55/Salmonella enterica serotype O:50 O antigen biosynthesis
1. UDP-N-acetyl-D-glucosamine:undecaprenyl-phosphate N-acetyl-D-glucosamine phosphotransferase, EC 2.7.8.33
   UDP-N-acetylglucosamine + Undecaprenylphosphate <-> UMP + Undecaprenyl diphospho N-acetyl-glucosamine  (cytosol)
   Genes: k141_41714_3103_3990

Escherichia coli serotype O:56 O antigen biosynthesis
1. UDP-N-acetyl-D-glucosamine:undecaprenyl-phosphate N-acetyl-D-glucosamine phosphotransferase, EC 2.7.8.33
   UDP-N-acetylglucosamine + Undecaprenylphosphate <-> UMP + Undecaprenyl diphospho N-acetyl-glucosamine  (cytosol)
   Genes: k141_41714_3103_3990

Escherichia coli serotype O:107 O antigen biosynthesis
1. UDP-N-acetyl-D-glucosamine:undecaprenyl-phosphate N-acetyl-D-glucosamine phosphotransferase, EC 2.7.8.33
   UDP-N-acetylglucosamine + Undecaprenylphosphate <-> UMP + Undecaprenyl diphospho N-acetyl-glucosamine  (cytosol)
   Genes: k141_41714_3103_3990

Escherichia coli serotype O:117 O antigen biosynthesis
1. UDP-N-acetyl-D-glucosamine:undecaprenyl-phosphate N-acetyl-D-glucosamine phosphotransferase, EC 2.7.8.33
   UDP-N-acetylglucosamine + Undecaprenylphosphate <-> UMP + Undecaprenyl diphospho N-acetyl-glucosamine  (cytosol)
   Genes: k141_41714_3103_3990

Escherichia coli serotype O:111/Salmonella enterica serotype O:35 O antigen biosynthesis
1. UDP-N-acetyl-D-glucosamine:undecaprenyl-phosphate N-acetyl-D-glucosamine phosphotransferase, EC 2.7.8.33
   UDP-N-acetylglucosamine + Undecaprenylphosphate <-> UMP + Undecaprenyl diphospho N-acetyl-glucosamine  (cytosol)
   Genes: k141_41714_3103_3990

Escherichia coli serotype O:128 O antigen biosynthesis
1. UDP-N-acetyl-D-glucosamine:undecaprenyl-phosphate N-acetyl-D-glucosamine phosphotransferase, EC 2.7.8.33
   UDP-N-acetylglucosamine + Undecaprenylphosphate <-> UMP + Undecaprenyl diphospho N-acetyl-glucosamine  (cytosol)
   Genes: k141_41714_3103_3990

Escherichia coli serotype O:157/Salmonella enterica serotype O:30 O antigen biosynthesis
1. UDP-N-acetyl-D-glucosamine:undecaprenyl-phosphate N-acetyl-D-glucosamine phosphotransferase, EC 2.7.8.33
   UDP-N-acetylglucosamine + Undecaprenylphosphate <-> UMP + Undecaprenyl diphospho N-acetyl-glucosamine  (cytosol)
   Genes: k141_41714_3103_3990

Escherichia coli serotype O:152 O antigen biosynthesis
1. UDP-N-acetyl-D-glucosamine:undecaprenyl-phosphate N-acetyl-D-glucosamine phosphotransferase, EC 2.7.8.33
   UDP-N-acetylglucosamine + Undecaprenylphosphate <-> UMP + Undecaprenyl diphospho N-acetyl-glucosamine  (cytosol)
   Genes: k141_41714_3103_3990

Salmonella enterica serotype O:13 O antigen biosynthesis
1. UDP-N-acetyl-D-glucosamine:undecaprenyl-phosphate N-acetyl-D-glucosamine phosphotransferase, EC 2.7.8.33
   UDP-N-acetylglucosamine + Undecaprenylphosphate <-> UMP + Undecaprenyl diphospho N-acetyl-glucosamine  (cytosol)
   Genes: k141_41714_3103_3990

Escherichia coli serotype O:127 O antigen biosynthesis
1. UDP-N-acetyl-D-glucosamine:undecaprenyl-phosphate N-acetyl-D-glucosamine phosphotransferase, EC 2.7.8.33
   UDP-N-acetylglucosamine + Undecaprenylphosphate <-> UMP + Undecaprenyl diphospho N-acetyl-glucosamine  (cytosol)
   Genes: k141_41714_3103_3990

Shigella boydii serotype 6 O antigen biosynthesis
1. UDP-N-acetyl-D-glucosamine:undecaprenyl-phosphate N-acetyl-D-glucosamine phosphotransferase, EC 2.7.8.33
   UDP-N-acetylglucosamine + Undecaprenylphosphate <-> UMP + Undecaprenyl diphospho N-acetyl-glucosamine  (cytosol)
   Genes: k141_41714_3103_3990

Escherichia coli serotype O:169 O antigen biosynthesis
1. UDP-N-acetyl-D-glucosamine:undecaprenyl-phosphate N-acetyl-D-glucosamine phosphotransferase, EC 2.7.8.33
   UDP-N-acetylglucosamine + Undecaprenylphosphate <-> UMP + Undecaprenyl diphospho N-acetyl-glucosamine  (cytosol)
   Genes: k141_41714_3103_3990

Escherichia coli serotype O:183/Shigella boydii serotype O:10 O antigen biosynthesis
1. UDP-N-acetyl-D-glucosamine:undecaprenyl-phosphate N-acetyl-D-glucosamine phosphotransferase, EC 2.7.8.33
   UDP-N-acetylglucosamine + Undecaprenylphosphate <-> UMP + Undecaprenyl diphospho N-acetyl-glucosamine  (cytosol)
   Genes: k141_41714_3103_3990

Escherichia coli serotype O:21/Salmonella enterica serotype O:38 O antigen biosynthesis
1. UDP-N-acetyl-D-glucosamine:undecaprenyl-phosphate N-acetyl-D-glucosamine phosphotransferase, EC 2.7.8.33
   UDP-N-acetylglucosamine + Undecaprenylphosphate <-> UMP + Undecaprenyl diphospho N-acetyl-glucosamine  (cytosol)
   Genes: k141_41714_3103_3990

Salmonella enterica serotype O:39 O antigen biosynthesis
1. UDP-N-acetyl-D-glucosamine:undecaprenyl-phosphate N-acetyl-D-glucosamine phosphotransferase, EC 2.7.8.33
   UDP-N-acetylglucosamine + Undecaprenylphosphate <-> UMP + Undecaprenyl diphospho N-acetyl-glucosamine  (cytosol)
   Genes: k141_41714_3103_3990

Escherichia coli serotype O:1B/Salmonella enterica serotype O:42 O antigen biosynthesis
1. UDP-N-acetyl-D-glucosamine:undecaprenyl-phosphate N-acetyl-D-glucosamine phosphotransferase, EC 2.7.8.33
   UDP-N-acetylglucosamine + Undecaprenylphosphate <-> UMP + Undecaprenyl diphospho N-acetyl-glucosamine  (cytosol)
   Genes: k141_41714_3103_3990

Escherichia coli serotype O:71/Salmonella enterica serotype O:28ac O antigen biosynthesis
1. UDP-N-acetyl-D-glucosamine:undecaprenyl-phosphate N-acetyl-D-glucosamine phosphotransferase, EC 2.7.8.33
   UDP-N-acetylglucosamine + Undecaprenylphosphate <-> UMP + Undecaprenyl diphospho N-acetyl-glucosamine  (cytosol)
   Genes: k141_41714_3103_3990

Escherichia coli serotype O:51/Salmonella enterica serotype O:57 O antigen biosynthesis
1. UDP-N-acetyl-D-glucosamine:undecaprenyl-phosphate N-acetyl-D-glucosamine phosphotransferase, EC 2.7.8.33
   UDP-N-acetylglucosamine + Undecaprenylphosphate <-> UMP + Undecaprenyl diphospho N-acetyl-glucosamine  (cytosol)
   Genes: k141_41714_3103_3990

Escherichia coli serotype O:177 O antigen biosynthesis
1. UDP-N-acetyl-D-glucosamine:undecaprenyl-phosphate N-acetyl-D-glucosamine phosphotransferase, EC 2.7.8.33
   UDP-N-acetylglucosamine + Undecaprenylphosphate <-> UMP + Undecaprenyl diphospho N-acetyl-glucosamine  (cytosol)
   Genes: k141_41714_3103_3990

Escherichia coli serotype O:9 O antigen biosynthesis
1. UDP-N-acetyl-D-glucosamine:undecaprenyl-phosphate N-acetyl-D-glucosamine phosphotransferase, EC 2.7.8.33
   UDP-N-acetylglucosamine + Undecaprenylphosphate <-> UMP + Undecaprenyl diphospho N-acetyl-glucosamine  (cytosol)
   Genes: k141_41714_3103_3990

Escherichia coli serotype O:2 O antigen biosynthesis
1. UDP-N-acetyl-D-glucosamine:undecaprenyl-phosphate N-acetyl-D-glucosamine phosphotransferase, EC 2.7.8.33
   UDP-N-acetylglucosamine + Undecaprenylphosphate <-> UMP + Undecaprenyl diphospho N-acetyl-glucosamine  (cytosol)
   Genes: k141_41714_3103_3990

Escherichia coli serotype O:50 O antigen biosynthesis
1. UDP-N-acetyl-D-glucosamine:undecaprenyl-phosphate N-acetyl-D-glucosamine phosphotransferase, EC 2.7.8.33
   UDP-N-acetylglucosamine + Undecaprenylphosphate <-> UMP + Undecaprenyl diphospho N-acetyl-glucosamine  (cytosol)
   Genes: k141_41714_3103_3990

Escherichia coli serotype O:149/Shigella boydii serotype O1 O antigen biosynthesis
1. UDP-N-acetyl-D-glucosamine:undecaprenyl-phosphate N-acetyl-D-glucosamine phosphotransferase, EC 2.7.8.33
   UDP-N-acetylglucosamine + Undecaprenylphosphate <-> UMP + Undecaprenyl diphospho N-acetyl-glucosamine  (cytosol)
   Genes: k141_41714_3103_3990

Escherichia coli serotype O:52 O antigen biosynthesis
1. UDP-N-acetyl-D-glucosamine:undecaprenyl-phosphate N-acetyl-D-glucosamine phosphotransferase, EC 2.7.8.33
   UDP-N-acetylglucosamine + Undecaprenylphosphate <-> UMP + Undecaprenyl diphospho N-acetyl-glucosamine  (cytosol)
   Genes: k141_41714_3103_3990

Escherichia coli serotype O:49 O antigen biosynthesis
1. UDP-N-acetyl-D-glucosamine:undecaprenyl-phosphate N-acetyl-D-glucosamine phosphotransferase, EC 2.7.8.33
   UDP-N-acetylglucosamine + Undecaprenylphosphate <-> UMP + Undecaprenyl diphospho N-acetyl-glucosamine  (cytosol)
   Genes: k141_41714_3103_3990

poly(glycerol phosphate) wall teichoic acid biosynthesis
1. UDP-N-acetyl-D-glucosamine:undecaprenyl-phosphate N-acetyl-D-glucosamine phosphotransferase, EC 2.7.8.33
   UDP-N-acetylglucosamine + Undecaprenylphosphate <-> UMP + Undecaprenyl diphospho N-acetyl-glucosamine  (cytosol)
   Genes: k141_41714_3103_3990

bile acid 7alpha-dehydroxylation
1. BAI3OXO-OXRED-RXN, EC 1.3.1.115
   NAD + 3-dehydrocholoyl-CoA -> H+ + NADH + 3-dehydro-delta4-choloyl-CoA  (cytosol)
   Genes: k141_40284_7625_5559
2. 3-oxocholoyl-CoA 4-desaturase, EC 1.3.1.115
   NAD + 3-dehydrochenodeoxycholoyl-CoA <-> H+ + NADH + 7alpha-hydroxy-3-oxochol-4-en-24-oyl-CoA  (cytosol)
   Genes: k141_40284_7625_5559

L-alanine biosynthesis III
1. RXN-9787, EC 2.8.1.7
   L-Cysteine + a [ThiI sulfur-carrier protein]-L-cysteine -> L-Alanine + a ThiI persulfide  (cytosol)
   Genes: k141_40387_5330_6460
2. RXN-9788, EC 2.8.1.7
   a ThiI persulfide + Adenylated-ThiS-Proteins + 2 Reducedferredoxin -> AMP + a [ThiI sulfur-carrier protein]-L-cysteine + C-terminal Gly-NH-CH(2)-C(O)SH residue + 2 Oxidizedferredoxin  (cytosol)
   Genes: k141_40387_5330_6460

molybdopterin biosynthesis
1. RXN-9787, EC 2.8.1.7
   L-Cysteine + a [ThiI sulfur-carrier protein]-L-cysteine -> L-Alanine + a ThiI persulfide  (cytosol)
   Genes: k141_40387_5330_6460
2. RXN-9788, EC 2.8.1.7
   a ThiI persulfide + Adenylated-ThiS-Proteins + 2 Reducedferredoxin -> AMP + a [ThiI sulfur-carrier protein]-L-cysteine + C-terminal Gly-NH-CH(2)-C(O)SH residue + 2 Oxidizedferredoxin  (cytosol)
   Genes: k141_40387_5330_6460

[2Fe-2S] iron-sulfur cluster biosynthesis
1. RXN-9787, EC 2.8.1.7
   L-Cysteine + a [ThiI sulfur-carrier protein]-L-cysteine -> L-Alanine + a ThiI persulfide  (cytosol)
   Genes: k141_40387_5330_6460
2. RXN-9788, EC 2.8.1.7
   a ThiI persulfide + Adenylated-ThiS-Proteins + 2 Reducedferredoxin -> AMP + a [ThiI sulfur-carrier protein]-L-cysteine + C-terminal Gly-NH-CH(2)-C(O)SH residue + 2 Oxidizedferredoxin  (cytosol)
   Genes: k141_40387_5330_6460

tRNA-uridine 2-thiolation and selenation (bacteria)
1. RXN-9787, EC 2.8.1.7
   L-Cysteine + a [ThiI sulfur-carrier protein]-L-cysteine -> L-Alanine + a ThiI persulfide  (cytosol)
   Genes: k141_40387_5330_6460
2. RXN-9788, EC 2.8.1.7
   a ThiI persulfide + Adenylated-ThiS-Proteins + 2 Reducedferredoxin -> AMP + a [ThiI sulfur-carrier protein]-L-cysteine + C-terminal Gly-NH-CH(2)-C(O)SH residue + 2 Oxidizedferredoxin  (cytosol)
   Genes: k141_40387_5330_6460

bis(guanylyl molybdopterin) cofactor sulfurylation
1. RXN-9787, EC 2.8.1.7
   L-Cysteine + a [ThiI sulfur-carrier protein]-L-cysteine -> L-Alanine + a ThiI persulfide  (cytosol)
   Genes: k141_40387_5330_6460
2. RXN-9788, EC 2.8.1.7
   a ThiI persulfide + Adenylated-ThiS-Proteins + 2 Reducedferredoxin -> AMP + a [ThiI sulfur-carrier protein]-L-cysteine + C-terminal Gly-NH-CH(2)-C(O)SH residue + 2 Oxidizedferredoxin  (cytosol)
   Genes: k141_40387_5330_6460

cytidylyl molybdenum cofactor sulfurylation
1. RXN-9787, EC 2.8.1.7
   L-Cysteine + a [ThiI sulfur-carrier protein]-L-cysteine -> L-Alanine + a ThiI persulfide  (cytosol)
   Genes: k141_40387_5330_6460
2. RXN-9788, EC 2.8.1.7
   a ThiI persulfide + Adenylated-ThiS-Proteins + 2 Reducedferredoxin -> AMP + a [ThiI sulfur-carrier protein]-L-cysteine + C-terminal Gly-NH-CH(2)-C(O)SH residue + 2 Oxidizedferredoxin  (cytosol)
   Genes: k141_40387_5330_6460

bile acid 7beta-dehydroxylation
1. 3-dehydro-bile acid Δ4,6-reductase, EC 1.3.1.116
   H+ + NADH + 12alpha-Hydroxy-3-oxochola-4,6-dienoate -> NAD + 12-alpha-hydroxy-3 oxochol-4-enoate  (cytosol)
   Genes: k141_40284_7625_5559
2. 3-dehydro-bile acid Δ4,6-reductase, EC 1.3.1.116
   H+ + NADH + 3-oxochol-4,6-dienoate-c0 -> NAD + 3-oxochol-4-en-24-oate-c0  (cytosol)
   Genes: k141_40284_7625_5559